One subsystem of AGORA 1.03 Enterococcus avium ATCC 14025, a genome-scale metabolic model of Enterococcus avium ATCC 14025: 16 reactions and 9 genes.

- dCMP + H2O + H+ <=> dUMP + Ammonium in the cytosol. DCMP Deaminase (EC 3.5.4.12), encoded by g.29873.CDS.3427.
- dUMP + H2O => Deoxyuridine + phosphate in the cytosol. 5-Nucleotidase (dUMP) (EC 3.1.3.5, 3.1.3.89), encoded by g.29873.CDS.767.
- dCTP + 2 H2O => dUMP + Ammonium + Diphosphate in the cytosol. dCTP aminohydrolase (dUMP-forming), encoded by g.29873.CDS.4272.
- 5,6-dihydrouracil + H2O => N-carbamoyl-beta-alaninate + H+ in the cytosol. Dihydropyrimidinase (5, 6-Dihydrouracil) (EC 3.5.2.2), encoded by g.29873.CDS.690.
- dUTP + H2O => dUMP + H+ + Diphosphate in the cytosol. DUTP Diphosphatase (EC 3.6.1.-, 3.6.1.23, 3.6.1.9), encoded by g.29873.CDS.888 or g.29873.CDS.3791.
- H2O + UMP => phosphate + Uridine in the cytosol. 5-Nucleotidase (UMP) (EC 3.1.3.5), encoded by g.29873.CDS.767.
- phosphate + Uridine <=> alpha-D-Ribose 1-phosphate + uracil in the cytosol. Pyrimidine-Nucleoside Phosphorylase (Uracil) (EC 2.4.2.2, 2.4.2.3), encoded by g.29873.CDS.4047.
- cytosine + alpha-D-Ribose 1-phosphate <=> Cytidine + phosphate in the cytosol. pyrimidine nucleoside phosphorylase cytosine, encoded by g.29873.CDS.4047.
- Cytidine + H2O + H+ => Ammonium + Uridine in the cytosol. Cytidine Deaminase (EC 3.5.4.5), encoded by g.29873.CDS.4272 or g.29873.CDS.2083.
- dCMP + H2O => Deoxycytidine + phosphate in the cytosol. 5-Nucleotidase (dCMP) (EC 3.1.3.5, 3.1.3.89), encoded by g.29873.CDS.767.
- Deoxycytidine + H2O + H+ => Deoxyuridine + Ammonium in the cytosol. Deoxycytidine Deaminase (EC 3.5.4.5), encoded by g.29873.CDS.4272 or g.29873.CDS.2083.
- CMP + H2O => Cytidine + phosphate in the cytosol. 5-Nucleotidase (CMP) (EC 3.1.3.5, 3.1.3.91), encoded by g.29873.CDS.767.
- dTMP + H2O => phosphate + Thymidine in the cytosol. 5-Nucleotidase (dTMP) (EC 3.1.3.35, 3.1.3.5, 3.1.3.89), encoded by g.29873.CDS.767.
- 5,6-dihydrouracil + NAD+ => H+ + NADH + uracil in the cytosol. 5, 6-Dihydrouracil:NAD+ Oxidoreductase, encoded by g.29873.CDS.3501.
- H+ + NADH + Thymine => 5,6-dihydrothymine + NAD+ in the cytosol. 5, 6-Dihydrothymine:NAD+ Oxidoreductase (EC 1.3.1.1), encoded by g.29873.CDS.3501.
- 5,6-dihydrothymine + H2O => 3-Ureidoisobutyrate + H+ in the cytosol. Dihydropyrimidinase (Dihydrothymine) (EC 3.5.2.2), encoded by g.29873.CDS.690.

Genes: g.29873.CDS.4272, g.29873.CDS.2083, g.29873.CDS.3427, g.29873.CDS.690, g.29873.CDS.888, g.29873.CDS.3791, g.29873.CDS.767, g.29873.CDS.4047, g.29873.CDS.3501

Subsystem: Pyrimidine catabolism